# Metabolic pathways - Pseudodesulfovibrio profundus (part 6 of 6)
KEGG pathway pprf01100
Organism: Pseudodesulfovibrio profundus (Prokaryotes > Bacteria > Thermodesulfobacteriota > Pseudodesulfovibrio)
Projected from a reference pathway through KEGG orthologs, so not all of it need apply to this organism.

Further reactions:
  UDP-N-acetylmuramoyl-L-alanyl-gamma-D-glutamyl-meso-2,6-diaminopimelate <=> UDP-N-acetylmuramoyl-L-alanyl-D-glutamyl-6-carboxy-L-lysyl-D-alanyl-D-alanine. ATP + UDP-N-acetylmuramoyl-L-alanyl-gamma-D-glutamyl-meso-2,6-diaminopimelate + D-Alanyl-D-alanine <=> ADP + Orthophosphate + UDP-N-acetylmuramoyl-L-alanyl-D-glutamyl-6-carboxy-L-lysyl-D-alanyl-D-alanine (R04617, EC 6.3.2.10). Catalysed by UDP-N-acetylmuramoyl-tripeptide--D-alanyl-D-alanine ligase: murF (DPRO_2698).
  UDP-N-acetylmuramoyl-L-alanyl-D-glutamyl-6-carboxy-L-lysyl-D-alanyl-D-alanine <=> Undecaprenyl-diphospho-N-acetylmuramoyl-L-alanyl-D-glutamyl-meso-2,6-diaminopimeloyl-D-alanyl-D-alanine. UDP-N-acetylmuramoyl-L-alanyl-D-glutamyl-6-carboxy-L-lysyl-D-alanyl-D-alanine + di-trans,poly-cis-Undecaprenyl phosphate <=> UMP + Undecaprenyl-diphospho-N-acetylmuramoyl-L-alanyl-D-glutamyl-meso-2,6-diaminopimeloyl-D-alanyl-D-alanine (R05630, EC 2.7.8.13). Catalysed by phospho-N-acetylmuramoyl-pentapeptide-transferase: mraY (DPRO_2697).
  Undecaprenyl-diphospho-N-acetylmuramoyl-L-alanyl-D-glutamyl-meso-2,6-diaminopimeloyl-D-alanyl-D-alanine <=> Undecaprenyl-diphospho-N-acetylmuramoyl-(N-acetylglucosamine)-L-alanyl-D-glutamyl-meso-2,6-diaminopimeloyl-D-alanyl-D-alanine. Undecaprenyl-diphospho-N-acetylmuramoyl-L-alanyl-D-glutamyl-meso-2,6-diaminopimeloyl-D-alanyl-D-alanine + UDP-N-acetyl-alpha-D-glucosamine <=> Undecaprenyl-diphospho-N-acetylmuramoyl-(N-acetylglucosamine)-L-alanyl-D-glutamyl-meso-2,6-diaminopimeloyl-D-alanyl-D-alanine + UDP (R05032, EC 2.4.1.227). Catalysed by UDP-N-acetylglucosamine--N-acetylmuramyl-(pentapeptide) pyrophosphoryl-undecaprenol N-acetylglucosamine transferase: murG (DPRO_2694).
  UDP-glucose <=> D-Glucose 1-phosphate. UDP-glucose + H2O <=> UMP + D-Glucose 1-phosphate (R00287, EC 3.6.1.9). Catalysed by nucleoside triphosphate diphosphatase: mazG.
  UDP-glucose <=> alpha,alpha'-Trehalose 6-phosphate. UDP-glucose + alpha-D-Glucose 6-phosphate <=> UDP + alpha,alpha'-Trehalose 6-phosphate (R02737, EC 2.4.1.15). Catalysed by trehalose 6-phosphate synthase: otsA (DPRO_1423).
  3-Hydroxyanthranilate <=> Cinnavalininate. 2 3-Hydroxyanthranilate + 4 Oxygen <=> Cinnavalininate + 2 Superoxide + 2 Hydrogen peroxide + 2 H+ (R02670, EC 1.11.1.6). Catalysed by catalase: katA (DPRO_1998).
  Nicotinate D-ribonucleotide <=> Deamino-NAD+. Deamino-NAD+ + H2O <=> AMP + Nicotinate D-ribonucleotide (R03004, EC 3.6.1.9). Catalysed by nucleoside triphosphate diphosphatase: mazG.
  Nicotinate D-ribonucleotide <=> Nicotinate D-ribonucleoside. Nicotinate D-ribonucleotide + H2O <=> Nicotinate D-ribonucleoside + Orthophosphate (R03346, EC 3.1.3.5). Catalysed by 5'/3'-nucleotidase: surE.
  Nicotinate D-ribonucleoside <=> Nicotinate. Nicotinate D-ribonucleoside + Orthophosphate <=> Nicotinate + alpha-D-Ribose 1-phosphate + H+ (R02295, EC 2.4.2.1). Catalysed by purine-nucleoside phosphorylase: punA.
  NAD+ <=> NADP+. ATP + NAD+ <=> ADP + NADP+ (R00104, EC 2.7.1.23). Catalysed by NAD+ kinase: nadK (DPRO_3276).
  NAD+ <=> Nicotinamide. NAD+ + Histone N6-acetyl-L-lysine + H2O <=> Nicotinamide + Histone-L-lysine + O-Acetyl-ADP-ribose + H+ (R10633, EC 2.3.1.286). Catalysed by NAD-dependent protein deacetylase/lipoamidase: cobB (DPRO_2281), cobB (DPRO_2880).
  NAD+ <=> Nicotinamide. NAD+ + Protein N6-acetyl-L-lysine + H2O <=> Nicotinamide + Protein lysine + O-Acetyl-ADP-ribose + H+ (R10634, EC 2.3.1.286). Catalysed by NAD-dependent protein deacetylase/lipoamidase: cobB.
  dGDP <=> dGTP. dGTP + Pyruvate <=> dGDP + Phosphoenolpyruvate (R01858, EC 2.7.1.40). Catalysed by pyruvate kinase: pykA, pyk.
  dGDP <=> dGMP. ATP + dGMP <=> ADP + dGDP (R02090, EC 2.7.4.8). Catalysed by guanylate kinase: gmk.
  dCDP <=> dCMP. ATP + dCMP <=> ADP + dCDP (R01665, EC 2.7.4.25). Catalysed by CMP/dCMP kinase: cmk.
  L-Alanine <=> Pyruvate. L-Alanine + NAD+ + H2O <=> Pyruvate + Ammonia + NADH + H+ (R00396, EC 1.4.1.1). Catalysed by alanine dehydrogenase: ald (DPRO_2239), ald (DPRO_3321).
  L-Alanine <=> D-Alanine (R00401, EC 5.1.1.1). Catalysed by alanine racemase: alr (DPRO_2584).
  Formylmethanofuran <=> Formate. Formylmethanofuran + H2O <=> Formate + Methanofuran (R08060, EC 1.2.7.12). Catalysed by formylmethanofuran dehydrogenase subunit E: DPRO_1745, DPRO_2305, DPRO_3476.
  Formate <=> CO2. Formate + NAD+ <=> H+ + CO2 + NADH (R00519, EC 1.17.1.9). Catalysed by formate dehydrogenase major subunit: fdhA (DPRO_2284), DPRO_2285, DPRO_3478, fdhA (DPRO_3479), DPRO_3537, DPRO_3538; formate dehydrogenase iron-sulfur subunit: DPRO_2283, DPRO_3278, DPRO_3480, fdhB (DPRO_3535), DPRO_3658; formate dehydrogenase subunit gamma: DPRO_1732, DPRO_2516.
  Indole <=> L-Tryptophan. L-Serine + Indole <=> L-Tryptophan + H2O (R00674, EC 4.2.1.20). Catalysed by tryptophan synthase alpha chain: trpA; tryptophan synthase beta chain: trpB; tryptophan synthase beta chain: trpB.
  O-Phospho-L-serine <=> L-Cysteine. O-Phospho-L-serine + Hydrogen sulfide <=> L-Cysteine + Orthophosphate (R07274, EC 2.5.1.47). Catalysed by cysteine synthase: cysK.
  Thymine <=> Thymidine. Thymidine + Orthophosphate <=> Thymine + 2-Deoxy-D-ribose 1-phosphate (R01570, EC 2.4.2.4). Catalysed by thymidine phosphorylase: deoA (DPRO_0936).
  dTTP <=> dTMP. dTTP + H2O <=> dTMP + Diphosphate (R11323, EC 3.6.1.9, 3.6.1.-). Catalysed by nucleoside triphosphate diphosphatase: mazG; nucleoside triphosphate pyrophosphatase: DPRO_0264.
  Thymidine <=> dTMP. dTMP + H2O <=> Thymidine + Orthophosphate (R01569, EC 3.1.3.5). Catalysed by 5'/3'-nucleotidase: surE.
  Biotin <=> Biotinyl-5'-AMP. ATP + Biotin <=> Diphosphate + Biotinyl-5'-AMP (R01074, EC 6.3.4.15). Catalysed by BirA family transcriptional regulator, biotin operon repressor / biotin---[acetyl-CoA-carboxylase] ligase: birA (DPRO_0652).
  Biotinyl-5'-AMP <=> Holo-[carboxylase]. Biotinyl-5'-AMP + Apo-[carboxylase] <=> AMP + Holo-[carboxylase] (R05145, EC 6.3.4.15). Catalysed by BirA family transcriptional regulator, biotin operon repressor / biotin---[acetyl-CoA-carboxylase] ligase: birA.
  Starch <=> Dextrin. Starch <=> Dextrin + Maltose (R02112, EC 3.2.1.1). Catalysed by alpha-amylase: DPRO_3559.
  Maltodextrin <=> Maltose. Maltodextrin + H2O <=> Maltose (R11262, EC 3.2.1.1). Catalysed by alpha-amylase: DPRO_3559.
  S-Adenosyl-L-homocysteine <=> S-Inosyl-L-homocysteine. S-Adenosyl-L-homocysteine + H2O <=> S-Inosyl-L-homocysteine + Ammonia (R00193, EC 3.5.4.28). Catalysed by 5-methylthioadenosine/S-adenosylhomocysteine deaminase: mtaD.
  Reduced FMN <=> Prenylated FMNH2. Dimethylallyl phosphate + Reduced FMN <=> Prenylated FMNH2 + Orthophosphate (R11225, EC 2.5.1.129). Catalysed by flavin prenyltransferase: ubiX.
  Molybdoenzyme molybdenum cofactor <=> Guanylyl molybdenum cofactor. Molybdoenzyme molybdenum cofactor + GTP <=> Guanylyl molybdenum cofactor + Diphosphate (R11581, EC 2.7.7.77). Catalysed by molybdenum cofactor guanylyltransferase: mobA (DPRO_2360).
  Molybdoenzyme molybdenum cofactor <=> Cytidylyl molybdenum cofactor. Molybdoenzyme molybdenum cofactor + CTP <=> Cytidylyl molybdenum cofactor + Diphosphate (R11582, EC 2.7.7.76). Catalysed by molybdenum cofactor cytidylyltransferase: DPRO_1027, DPRO_3484.
  Propanoate <=> Propanoyl-CoA. ATP + Propanoate + CoA <=> ADP + Orthophosphate + Propanoyl-CoA (R00920, EC 6.2.1.13). Catalysed by acetate---CoA ligase (ADP-forming): DPRO_2451, DPRO_3654.
  Propanoate <=> Propanoyl-CoA. ATP + Propanoate + CoA <=> AMP + Diphosphate + Propanoyl-CoA (R00925, EC 6.2.1.1). Catalysed by acetyl-CoA synthetase: DPRO_1502, acsA, acs.
  Propanoate <=> Propanoyl phosphate. ATP + Propanoate <=> ADP + Propanoyl phosphate (R01353, EC 2.7.2.1). Catalysed by acetate kinase: ackA.
  D-Tagatose 6-phosphate <=> D-Tagatose 1,6-bisphosphate. D-Tagatose 6-phosphate + ATP <=> D-Tagatose 1,6-bisphosphate + ADP (R03236, EC 2.7.1.11). Catalysed by 6-phosphofructokinase 1: pfkA.
  D-Tagatose 6-phosphate <=> D-Tagatose 1,6-bisphosphate. CTP + D-Tagatose 6-phosphate <=> CDP + D-Tagatose 1,6-bisphosphate (R03237, EC 2.7.1.11). Catalysed by 6-phosphofructokinase 1: pfkA.
  D-Tagatose 6-phosphate <=> D-Tagatose 1,6-bisphosphate. UTP + D-Tagatose 6-phosphate <=> UDP + D-Tagatose 1,6-bisphosphate (R03238, EC 2.7.1.11). Catalysed by 6-phosphofructokinase 1: pfkA.
  D-Tagatose 6-phosphate <=> D-Tagatose 1,6-bisphosphate. ITP + D-Tagatose 6-phosphate <=> IDP + D-Tagatose 1,6-bisphosphate (R03239, EC 2.7.1.11). Catalysed by 6-phosphofructokinase 1: pfkA.
  myo-Inositol 4-phosphate <=> myo-Inositol. myo-Inositol 4-phosphate + H2O <=> myo-Inositol + Orthophosphate (R01186, EC 3.1.3.25). Catalysed by myo-inositol-1(or 4)-monophosphatase: suhB.
  3,4-Dihydroxymandelaldehyde <=> 3,4-Dihydroxyphenylethyleneglycol. 3,4-Dihydroxyphenylethyleneglycol + NAD+ <=> 3,4-Dihydroxymandelaldehyde + NADH + H+ (R04880, EC 1.1.1.1). Catalysed by alcohol dehydrogenase: yiaY.
  Creatinine <=> N-Methylhydantoin. Creatinine + H2O <=> N-Methylhydantoin + Ammonia (R02922, EC 3.5.4.21). Catalysed by cytosine/creatinine deaminase: codA.
  L-Glutamate 5-semialdehyde <=> L-Glutamate. L-Glutamate 5-semialdehyde + NAD+ + H2O <=> L-Glutamate + NADH + H+ (R00245, EC 1.2.1.88). Catalysed by RHH-type transcriptional regulator, proline utilization regulon repressor / proline dehydrogenase / delta 1-pyrroline-5-carboxylate dehydrogenase: DPRO_4005.
  3'-Phosphoadenylyl sulfate <=> Adenylyl sulfate. 3'-Phosphoadenylyl sulfate + H2O <=> Adenylyl sulfate + Orthophosphate (R00508, EC 3.1.3.7). Catalysed by bifunctional oligoribonuclease and PAP phosphatase NrnA: DPRO_0748.
  sn-Glycerol 3-phosphate <=> Glycerone phosphate. sn-Glycerol 3-phosphate + NAD+ <=> Glycerone phosphate + NADH + H+ (R00842, EC 1.1.1.94). Catalysed by glycerol-3-phosphate dehydrogenase (NAD(P)+): gpsA (DPRO_1659).
  sn-Glycerol 3-phosphate <=> Glycerone phosphate. sn-Glycerol 3-phosphate + NADP+ <=> Glycerone phosphate + NADPH + H+ (R00844, EC 1.1.1.94). Catalysed by glycerol-3-phosphate dehydrogenase (NAD(P)+): gpsA.
  sn-Glycerol 3-phosphate <=> Glycerol. ATP + Glycerol <=> ADP + sn-Glycerol 3-phosphate (R00847, EC 2.7.1.30). Catalysed by glycerol kinase: glpK (DPRO_3259).
  sn-Glycerol 3-phosphate <=> Glycerone phosphate. sn-Glycerol 3-phosphate + FAD <=> Glycerone phosphate + FADH2 (R00848, EC 1.1.5.3). Catalysed by glycerol-3-phosphate dehydrogenase: glpA (DPRO_3255); glycerol-3-phosphate dehydrogenase subunit B: glpB (DPRO_3256).
  sn-Glycerol 3-phosphate <=> 1-Acyl-sn-glycerol 3-phosphate. Acyl phosphate + sn-Glycerol 3-phosphate <=> 1-Acyl-sn-glycerol 3-phosphate + Orthophosphate (R12241, EC 2.3.1.275). Catalysed by acyl phosphate:glycerol-3-phosphate acyltransferase: plsY (DPRO_3796).
  Phosphatidylethanolamine <=> Phosphatidate. Phosphatidylethanolamine + H2O <=> Ethanolamine + Phosphatidate (R02051, EC 3.1.4.4). Catalysed by phospholipase D1/2: DPRO_1097.
  CDP-diacylglycerol <=> Phosphatidylglycerophosphate. CDP-diacylglycerol + sn-Glycerol 3-phosphate <=> CMP + Phosphatidylglycerophosphate (R01801, EC 2.7.8.5). Catalysed by CDP-diacylglycerol---glycerol-3-phosphate 3-phosphatidyltransferase: pgsA (DPRO_0928).
  Phosphatidylglycerophosphate <=> Phosphatidylglycerol. Phosphatidylglycerophosphate + H2O <=> Phosphatidylglycerol + Orthophosphate (R02029, EC 3.1.3.27). Catalysed by phosphatidylglycerophosphatase A: DPRO_0259.
  CDP-diacylglycerol + Phosphatidylglycerol <=> Cardiolipin. Phosphatidylglycerol + CDP-diacylglycerol <=> Cardiolipin + CMP (R02030, EC 2.7.8.41). Catalysed by cardiolipin synthase (CMP-forming): pgsA (DPRO_0879).
  Cardiolipin <=> Phosphatidylglycerol. 2 Phosphatidylglycerol <=> Cardiolipin + Glycerol (R07390, EC 2.7.8.-). Catalysed by cardiolipin synthase A/B: clsA (DPRO_0899).
  Cardiolipin <=> Phosphatidylglycerol. Phosphatidylglycerol + Phosphatidylethanolamine <=> Cardiolipin + Ethanolamine (R11062, EC 2.7.8.-). Catalysed by cardiolipin synthase C: DPRO_3485.
  D-Glucose 6-phosphate <=> D-Glucose. ATP + D-Glucose <=> ADP + D-Glucose 6-phosphate (R00299, EC 2.7.1.2). Catalysed by glucokinase: DPRO_0267.
  D-Glucose 6-phosphate <=> D-Fructose 6-phosphate (R00771, EC 5.3.1.9). Catalysed by glucose-6-phosphate isomerase: DPRO_2459.
  Glutathione disulfide <=> Glutathione. 2 Glutathione + NADP+ <=> Glutathione disulfide + NADPH + H+ (R00115, EC 1.8.1.7). Catalysed by glutathione reductase (NADPH): DPRO_1103.
  Tetrathionate <=> Thiosulfate. Tetrathionate + 2 e- <=> 2 Thiosulfate (R10150). Catalysed by tetrathionate reductase subunit B: DPRO_3418.
  Nitroalkane <=> Nitrite. Ethylnitronate + Oxygen + Reduced FMN <=> Acetaldehyde + Nitrite + FMN + H2O (R00025, EC 1.13.12.16). Catalysed by nitronate monooxygenase: DPRO_0974.
  Trithionate <=> HSO3-. Trithionate + HO- + NAD+ + 2 H2O <=> 3 HSO3- + NADH + H+ (R00295, EC 1.8.1.22). Catalysed by dissimilatory sulfite reductase alpha subunit: dsvA; dissimilatory sulfite reductase beta subunit: dsvB.
  L-Asparagine <=> L-Aspartate. L-Asparagine + H2O <=> L-Aspartate + Ammonia (R00485, EC 3.5.1.1). Catalysed by L-asparaginase: DPRO_2165; L-asparaginase / beta-aspartyl-peptidase: DPRO_2446.
  ITP <=> IMP. ITP + H2O <=> IMP + Diphosphate (R00720, EC 3.6.1.66). Catalysed by XTP/dITP diphosphohydrolase: DPRO_2503; nucleoside triphosphate diphosphatase: mazG.
  ITP <=> IDP. ATP + IDP <=> ADP + ITP (R00722, EC 2.7.4.6). Catalysed by nucleoside-diphosphate kinase: ndk.
  Ethanol <=> Acetaldehyde. Ethanol + NAD+ <=> Acetaldehyde + NADH + H+ (R00754, EC 1.1.1.1). Catalysed by alcohol dehydrogenase: yiaY.
  D-Ribose <=> D-Ribose 5-phosphate. ATP + D-Ribose <=> ADP + D-Ribose 5-phosphate (R01051, EC 2.7.1.15). Catalysed by ribokinase: rbsK (DPRO_3431).
  O-Acetyl-L-homoserine <=> L-Homocysteine. O-Acetyl-L-homoserine + Hydrogen sulfide <=> L-Homocysteine + Acetate (R01287, EC 2.5.1.49). Catalysed by O-acetylhomoserine (thiol)-lyase: mgl.
  Acyl-[acyl-carrier protein] <=> trans-2,3-Dehydroacyl-[acyl-carrier protein]. Acyl-[acyl-carrier protein] + NADP+ <=> trans-2,3-Dehydroacyl-[acyl-carrier protein] + NADPH + H+ (R01404, EC 1.3.1.10). Catalysed by enoyl-[acyl-carrier protein] reductase I: fabI.
  5-Methylcytosine <=> Thymine. 5-Methylcytosine + H2O <=> Thymine + Ammonia (R01411, EC 3.5.4.1). Catalysed by cytosine/creatinine deaminase: codA.
  Deoxycytidine <=> dCMP. dCMP + H2O <=> Deoxycytidine + Orthophosphate (R01664, EC 3.1.3.5). Catalysed by 5'/3'-nucleotidase: surE.
  Butanoylphosphate <=> Butanoic acid. ATP + Butanoic acid <=> ADP + Butanoylphosphate (R01688, EC 2.7.2.7). Catalysed by butyrate kinase: buk (DPRO_1964).
  (R)-S-Lactoylglutathione <=> (R)-Lactate. (R)-S-Lactoylglutathione + H2O <=> Glutathione + (R)-Lactate (R01736, EC 3.1.2.6). Catalysed by hydroxyacylglutathione hydrolase: DPRO_0229, DPRO_2669, DPRO_3119.
  O-Acetyl-L-homoserine <=> L-Homoserine. Acetyl-CoA + L-Homoserine <=> CoA + O-Acetyl-L-homoserine (R01776, EC 2.3.1.31). Catalysed by homoserine O-acetyltransferase/O-succinyltransferase: metXA.
  O-Acetyl-L-homoserine <=> L-Homocysteine. O-Acetyl-L-homoserine + Thiosulfate + Thioredoxin + H+ <=> L-Homocysteine + Sulfite + Thioredoxin disulfide + Acetate (R02026). Catalysed by O-acetylhomoserine (thiol)-lyase: mgl.
  Nicotinamide-beta-riboside <=> Nicotinamide. Nicotinamide-beta-riboside + Orthophosphate <=> Nicotinamide + alpha-D-Ribose 1-phosphate (R02294, EC 2.4.2.1). Catalysed by purine-nucleoside phosphorylase: punA.
  Nicotinamide-beta-riboside <=> Nicotinamide D-ribonucleotide. Nicotinamide D-ribonucleotide + H2O <=> Nicotinamide-beta-riboside + Orthophosphate (R02323, EC 3.1.3.5). Catalysed by 5'/3'-nucleotidase: surE.
  Nicotinamide D-ribonucleotide <=> NAD+. NAD+ + H2O <=> AMP + Nicotinamide D-ribonucleotide (R00103, EC 3.6.1.9). Catalysed by nucleoside triphosphate diphosphatase: mazG.
  Nicotinamide D-ribonucleotide <=> NAD+. ATP + Nicotinamide D-ribonucleotide <=> Diphosphate + NAD+ (R00137, EC 2.7.7.18). Catalysed by nicotinate-nucleotide adenylyltransferase: nadD.
  Nicotinamide D-ribonucleotide <=> Nicotinate D-ribonucleotide. Nicotinamide D-ribonucleotide + H2O <=> Nicotinate D-ribonucleotide + Ammonia (R02322, EC 3.5.1.42). Catalysed by nicotinamide-nucleotide amidase: pncC (DPRO_2501).
  Deoxycytidine <=> Deoxyuridine. Deoxycytidine + H2O <=> Deoxyuridine + Ammonia (R02485, EC 3.5.4.5). Catalysed by cytidine deaminase: cdd.
  Deoxyuridine <=> dUMP. dUMP + H2O <=> Deoxyuridine + Orthophosphate (R02102, EC 3.1.3.5). Catalysed by 5'/3'-nucleotidase: surE.
  Deoxyuridine <=> Uracil. Deoxyuridine + Orthophosphate <=> Uracil + 2-Deoxy-D-ribose 1-phosphate (R02484, EC 2.4.2.4, 2.4.2.1). Catalysed by thymidine phosphorylase: deoA; purine-nucleoside phosphorylase: punA.
  (R)-S-Lactoylglutathione <=> Methylglyoxal. (R)-S-Lactoylglutathione <=> Glutathione + Methylglyoxal (R02530, EC 4.4.1.5). Catalysed by lactoylglutathione lyase: DPRO_0263.
  beta-D-Fructose 6-phosphate <=> alpha-D-Glucose 6-phosphate. alpha-D-Glucose 6-phosphate <=> beta-D-Fructose 6-phosphate (R02740, EC 5.3.1.9). Catalysed by glucose-6-phosphate isomerase: DPRO_2459.
  2-Deoxy-D-ribose 5-phosphate <=> D-Glyceraldehyde 3-phosphate. 2-Deoxy-D-ribose 5-phosphate <=> D-Glyceraldehyde 3-phosphate + Acetaldehyde (R01066, EC 4.1.2.4). Catalysed by deoxyribose-phosphate aldolase: deoC (DPRO_1069).
  2-Deoxy-D-ribose 5-phosphate <=> Deoxyribose. 2-Deoxy-D-ribose 5-phosphate + ADP <=> Deoxyribose + ATP (R02750, EC 2.7.1.15). Catalysed by ribokinase: rbsK.
  3-Oxoacyl-[acyl-carrier protein] <=> (3R)-3-Hydroxyacyl-[acyl-carrier protein]. (3R)-3-Hydroxyacyl-[acyl-carrier protein] + NADP+ <=> 3-Oxoacyl-[acyl-carrier protein] + NADPH + H+ (R02767, EC 1.1.1.100). Catalysed by 3-oxoacyl-[acyl-carrier protein] reductase: fabG.
  (3R)-3-Hydroxyacyl-[acyl-carrier protein] <=> trans-2,3-Dehydroacyl-[acyl-carrier protein]. (3R)-3-Hydroxyacyl-[acyl-carrier protein] <=> trans-2,3-Dehydroacyl-[acyl-carrier protein] + H2O (R10208, EC 4.2.1.59). Catalysed by 3-hydroxyacyl-[acyl-carrier-protein] dehydratase: fabZ.
  UDP-N-acetylmuramoyl-L-alanine <=> UDP-N-acetylmuramoyl-L-alanyl-D-glutamate. ATP + UDP-N-acetylmuramoyl-L-alanine + D-Glutamate <=> ADP + Orthophosphate + UDP-N-acetylmuramoyl-L-alanyl-D-glutamate (R02783, EC 6.3.2.9). Catalysed by UDP-N-acetylmuramoylalanine--D-glutamate ligase: murD (DPRO_2696).
  UDP-N-acetylmuramoyl-L-alanyl-gamma-D-glutamyl-L-lysine <=> UDPMurNAc(oyl-L-Ala-D-gamma-Glu-L-Lys-D-Ala-D-Ala). ATP + UDP-N-acetylmuramoyl-L-alanyl-gamma-D-glutamyl-L-lysine + D-Alanyl-D-alanine <=> ADP + Orthophosphate + UDPMurNAc(oyl-L-Ala-D-gamma-Glu-L-Lys-D-Ala-D-Ala) (R04573, EC 6.3.2.10). Catalysed by UDP-N-acetylmuramoyl-tripeptide--D-alanyl-D-alanine ligase: murF.
  UDPMurNAc(oyl-L-Ala-D-gamma-Glu-L-Lys-D-Ala-D-Ala) <=> MurAc(oyl-L-Ala-D-gamma-Glu-L-Lys-D-Ala-D-Ala)-diphospho-undecaprenol. UDPMurNAc(oyl-L-Ala-D-gamma-Glu-L-Lys-D-Ala-D-Ala) + di-trans,poly-cis-Undecaprenyl phosphate <=> UMP + MurAc(oyl-L-Ala-D-gamma-Glu-L-Lys-D-Ala-D-Ala)-diphospho-undecaprenol (R05629, EC 2.7.8.13). Catalysed by phospho-N-acetylmuramoyl-pentapeptide-transferase: mraY.
  MurAc(oyl-L-Ala-D-gamma-Glu-L-Lys-D-Ala-D-Ala)-diphospho-undecaprenol <=> Undecaprenyl-diphospho-N-acetylmuramoyl-(N-acetylglucosamine)-L-alanyl-gamma-D-glutamyl-L-lysyl-D-alanyl-D-alanine. MurAc(oyl-L-Ala-D-gamma-Glu-L-Lys-D-Ala-D-Ala)-diphospho-undecaprenol + UDP-N-acetyl-alpha-D-glucosamine <=> Undecaprenyl-diphospho-N-acetylmuramoyl-(N-acetylglucosamine)-L-alanyl-gamma-D-glutamyl-L-lysyl-D-alanyl-D-alanine + UDP (R05662, EC 2.4.1.227). Catalysed by UDP-N-acetylglucosamine--N-acetylmuramyl-(pentapeptide) pyrophosphoryl-undecaprenol N-acetylglucosamine transferase: murG.
  XTP <=> Xanthosine 5'-phosphate. XTP + H2O <=> Xanthosine 5'-phosphate + Diphosphate (R02720, EC 3.6.1.66). Catalysed by XTP/dITP diphosphohydrolase: DPRO_2503.
  Pantetheine <=> Pantetheine 4'-phosphate. ATP + Pantetheine <=> ADP + Pantetheine 4'-phosphate (R02971, EC 2.7.1.33). Catalysed by type III pantothenate kinase: coaX.
  UDP-N-acetylmuramoyl-L-alanine <=> UDP-N-acetylmuramate. ATP + UDP-N-acetylmuramate + L-Alanine <=> ADP + Orthophosphate + UDP-N-acetylmuramoyl-L-alanine (R03193, EC 6.3.2.8). Catalysed by UDP-N-acetylmuramate--alanine ligase: murC (DPRO_2693).
  2',3'-Cyclic AMP <=> 3'-AMP. 2',3'-Cyclic AMP + H2O <=> 3'-AMP (R03537, EC 3.1.4.16). Catalysed by 2',3'-cyclic-nucleotide 2'-phosphodiesterase: ymdB (DPRO_1512).
  3'-AMP <=> Adenosine. 3'-AMP + H2O <=> Adenosine + Orthophosphate (R01562, EC 3.1.3.6). Catalysed by 5'/3'-nucleotidase: surE.
  2',3'-Cyclic UMP <=> 3'-UMP. 2',3'-Cyclic UMP + H2O <=> 3'-UMP (R03538, EC 3.1.4.16). Catalysed by 2',3'-cyclic-nucleotide 2'-phosphodiesterase: ymdB.
  3'-UMP <=> Uridine. 3'-UMP + H2O <=> Uridine + Orthophosphate (R01877, EC 3.1.3.6). Catalysed by 5'/3'-nucleotidase: surE.
  Carbamate <=> Carbamoyl phosphate. ATP + Carbamate <=> ADP + Carbamoyl phosphate (R01395, EC 6.3.5.5). Catalysed by carbamoyl-phosphate synthase large subunit: carB; carbamoyl-phosphate synthase small subunit: carA.
  D-Allose 6-phosphate <=> D-Allulose 6-phosphate (R09030, EC 5.3.1.6). Catalysed by ribose 5-phosphate isomerase B: ywlF.
  Hydrogen selenide <=> Selenophosphoric acid. ATP + Hydrogen selenide + H2O <=> AMP + Selenophosphoric acid + Orthophosphate (R03595, EC 2.7.9.3). Catalysed by selenide, water dikinase: selD (DPRO_1678).
  Selenophosphoric acid <=> L-Selenocysteinyl-tRNA(Sec). L-Seryl-tRNA(Sec) + Selenophosphoric acid <=> L-Selenocysteinyl-tRNA(Sec) + Orthophosphate (R08219, EC 2.9.1.1). Catalysed by L-seryl-tRNA(Ser) seleniumtransferase: selA (DPRO_3758).
  Glutaminyl-tRNA <=> L-Glutamine. ATP + L-Glutamine + tRNA(Gln) <=> AMP + Diphosphate + Glutaminyl-tRNA (R03652, EC 6.1.1.18). Catalysed by glutaminyl-tRNA synthetase: glnS (DPRO_3312).
  Phylloquinone <=> Phylloquinol. Phylloquinone + NADH + H+ <=> Phylloquinol + NAD+ (R03816, EC 1.6.5.2). Catalysed by NAD(P)H dehydrogenase (quinone): DPRO_1646.
  Glutaminyl-tRNA <=> L-Glutamyl-tRNA(Gln). Glutaminyl-tRNA + L-Glutamate + Orthophosphate + ADP <=> L-Glutamyl-tRNA(Gln) + L-Glutamine + ATP + H2O (R03905, EC 6.3.5.7). Catalysed by aspartyl-tRNA(Asn)/glutamyl-tRNA(Gln) amidotransferase subunit A: gatA (DPRO_3905); aspartyl-tRNA(Asn)/glutamyl-tRNA(Gln) amidotransferase subunit B: gatB (DPRO_0724); aspartyl-tRNA(Asn)/glutamyl-tRNA(Gln) amidotransferase subunit C: gatC (DPRO_3904).
  2',3'-Cyclic CMP <=> 3'-CMP. 2',3'-Cyclic CMP + H2O <=> 3'-CMP (R03929, EC 3.1.4.16). Catalysed by 2',3'-cyclic-nucleotide 2'-phosphodiesterase: ymdB.
  3'-CMP <=> Cytidine. 3'-CMP + H2O <=> Cytidine + Orthophosphate (R02370, EC 3.1.3.6). Catalysed by 5'/3'-nucleotidase: surE.
  O-1-Alk-1-enyl-2-acyl-sn-glycero-3-phosphoethanolamine <=> 2-Acyl-1-(1-alkenyl)-sn-glycero-3-phosphate. O-1-Alk-1-enyl-2-acyl-sn-glycero-3-phosphoethanolamine + H2O <=> 2-Acyl-1-(1-alkenyl)-sn-glycero-3-phosphate + Ethanolamine (R07385, EC 3.1.4.4). Catalysed by phospholipase D1/2: DPRO_1097.
  Selenohomocysteine <=> L-Selenomethionine. Selenohomocysteine + 5-Methyltetrahydropteroyltri-L-glutamate <=> L-Selenomethionine + Tetrahydropteroyltri-L-glutamate (R09365, EC 2.1.1.13). Catalysed by 5-methyltetrahydrofolate--homocysteine methyltransferase: DPRO_2336.
  L-Selenomethionine <=> Selenomethionyl-tRNA(Met). ATP + L-Selenomethionine + tRNA(Met) <=> AMP + Diphosphate + Selenomethionyl-tRNA(Met) (R04773, EC 6.1.1.10). Catalysed by methionyl-tRNA synthetase: metG (DPRO_1254).
  2',3'-Cyclic GMP <=> Guanosine 3'-phosphate. 2',3'-Cyclic GMP + H2O <=> Guanosine 3'-phosphate (R05135, EC 3.1.4.16). Catalysed by 2',3'-cyclic-nucleotide 2'-phosphodiesterase: ymdB.
  Guanosine 3'-phosphate <=> Guanosine. Guanosine 3'-phosphate + H2O <=> Guanosine + Orthophosphate (R02148, EC 3.1.3.6). Catalysed by 5'/3'-nucleotidase: surE.
  trans-3-Chloroallyl aldehyde <=> trans-3-Chloro-2-propene-1-ol. trans-3-Chloro-2-propene-1-ol + NAD+ <=> trans-3-Chloroallyl aldehyde + NADH + H+ (R05233, EC 1.1.1.1). Catalysed by alcohol dehydrogenase: yiaY.
  cis-3-Chloroallyl aldehyde <=> cis-3-Chloro-2-propene-1-ol. cis-3-Chloro-2-propene-1-ol + NAD+ <=> cis-3-Chloroallyl aldehyde + NADH + H+ (R05234, EC 1.1.1.1). Catalysed by alcohol dehydrogenase: yiaY.
  Cobalt-precorrin 3 <=> Cobalt-precorrin 4. Cobalt-precorrin 3 + S-Adenosyl-L-methionine <=> Cobalt-precorrin 4 + S-Adenosyl-L-homocysteine (R05809, EC 2.1.1.131). Catalysed by precorrin-3B C17-methyltransferase / cobalt-factor III methyltransferase: DPRO_2370.
  L-Allothreonine <=> Glycine. L-Allothreonine <=> Glycine + Acetaldehyde (R06171, EC 4.1.2.48). Catalysed by threonine aldolase: DPRO_2925.
  L-Allothreonine <=> L-2-Amino-3-oxobutanoic acid. L-Allothreonine + NADP+ <=> L-2-Amino-3-oxobutanoic acid + NADPH + H+ (R10851, EC 1.1.1.381). Catalysed by 3-hydroxy acid dehydrogenase / malonic semialdehyde reductase: ydfG.
  (S)-2-Aminobutanoate <=> 2-Oxobutanoate. (S)-2-Aminobutanoate + 2-Oxoglutarate <=> 2-Oxobutanoate + L-Glutamate (R10991, EC 2.6.1.42). Catalysed by branched-chain amino acid aminotransferase: DPRO_0159, ilvE.
  Acyl-[acyl-carrier protein] <=> Acyl phosphate. Acyl-[acyl-carrier protein] + Orthophosphate <=> Acyl phosphate + Acyl-carrier protein (R12240, EC 2.3.1.274). Catalysed by phosphate acyltransferase: plsX (DPRO_2682).
  Acyl-[acyl-carrier protein] + Malonyl-[acyl-carrier protein] <=> 3-Oxoacyl-[acyl-carrier protein] + CO2 + Acyl-carrier protein (R02768, EC 2.3.1.179). Catalysed by 3-oxoacyl-[acyl-carrier-protein] synthase II: fabF.

Other genes on the map:
  atpB (DPRO_1530): ATP synthase subunit a [K02108]
  atpF (DPRO_1563): ATP synthase subunit b [K02109]
  atpF (DPRO_1564): ATP synthase subunit b [K02109]
  atpE (DPRO_1529): ATP synthase subunit c [K02110]
  atpA (DPRO_1561): F1 sector of membrane-bound ATP synthase, alpha subunit [K02111; EC 7.1.2.2, 7.2.2.1]
  atpD (DPRO_1559): membrane-bound ATP synthase, F1 sector, beta-subunit [K02112; EC 7.1.2.2, 7.2.2.1]
  atpH (DPRO_1562): ATP synthase subunit delta [K02113]
  atpC (DPRO_1558): ATP synthase epsilon chain [K02114]
  atpG (DPRO_1560): ATP synthase gamma chain [K02115]
  ctaD (DPRO_2400): Cytochrome c oxidase subunit 1 [K02274; EC 7.1.1.9]
  coxB (DPRO_2396): Cytochrome c oxidase subunit 2 [K02275; EC 7.1.1.9]
  DPRO_3548: conserved exported protein of unknown function [K02275; EC 7.1.1.9]
  coxC (DPRO_2399): Cytochrome c oxidase subunit III [K02276; EC 7.1.1.9]
  coxD (DPRO_2398): Cytochrome c oxidase subunit IV [K02277; EC 7.1.1.9]
  DPRO_2428: Lipopolysaccharide heptosyltransferase II [K02843; EC 2.4.99.24]
  DPRO_0674: Glycosyl transferase group 1 [K02844; EC 2.4.1.-]
  DPRO_2700: Peptidoglycan glycosyltransferase [K03587; EC 3.4.16.4]
  DPRO_1245: Penicillin-binding protein, 1A family [K05366; EC 2.4.99.28, 3.4.16.4]
  pbp (DPRO_1567): Penicillin-binding protein 2 [K05515; EC 3.4.16.4]
  DPRO_2402: cytochrome c [K08738]

Modules complete in this genome:
  Lysine biosynthesis, DAP aminotransferase pathway, aspartate => lysine (M00527)
  Valine/isoleucine biosynthesis, pyruvate => valine / 2-oxobutanoate => isoleucine (M00019)
  Cysteine biosynthesis, serine => cysteine (M00021)
  Tryptophan biosynthesis, chorismate => tryptophan (M00023)
  C10-C20 isoprenoid biosynthesis, bacteria (M00364)
  Ornithine biosynthesis, glutamate => ornithine (M00028)
  Adenine ribonucleotide biosynthesis, IMP => ADP,ATP (M00049)
  Guanine ribonucleotide biosynthesis, IMP => GDP,GTP (M00050)
  Pyrimidine ribonucleotide biosynthesis, UMP => UDP/UTP,CDP/CTP (M00052)
  beta-Oxidation, acyl-CoA synthesis (M00086)
  CMP-KDO biosynthesis, ribulose-5P => CMP-KDO (M00063)
  ADP-LDmanHep biosynthesis, sedoheptulose-7P => ADP-LDmanHep (M00064)
  Citrate cycle, first carbon oxidation, oxaloacetate => 2-oxoglutarate (M00010)
  Glycolysis, core module involving three-carbon compounds (M00002)
  Pentose phosphate pathway (Pentose phosphate cycle) (M00004)
  PRPP biosynthesis, ribose-5P => PRPP (M00005)
  Pentose phosphate pathway, oxidative phase, glucose-6P => ribulose-5P (M00006)
  Glycolysis (Embden-Meyerhof pathway), glucose => pyruvate (M00001)
  NAD biosynthesis, aspartate => quinolinate => NAD (M00115)
  Pentose phosphate pathway, non-oxidative phase, fructose-6P => ribose-5P (M00007)
  Proline biosynthesis, glutamate => proline (M00015)
  C5 isoprenoid biosynthesis, non-mevalonate pathway (M00096)
  Cytochrome c oxidase, prokaryotes (M00155)
  UDP-Glc biosynthesis, Glc => UDP-Glc (M00549)
  Betaine biosynthesis, choline => betaine (M00555)
  Glycine cleavage system (M00621)
  Galactose degradation, Leloir pathway, galactose => alpha-D-glucose-1P (M00632)
  UDP-Gal biosynthesis, Gal => UDP-Gal (M00554)
  F-type ATPase, prokaryotes and chloroplasts (M00157)
  Phosphate acetyltransferase-acetate kinase pathway, acetyl-CoA => acetate (M00579)
  Leucine biosynthesis, 2-oxoisovalerate => 2-oxoisocaproate (M00432)
  Fatty acid biosynthesis, elongation (M00083)
  Dissimilatory sulfate reduction, sulfate => H2S (M00596)
  Pyruvate oxidation, pyruvate => acetyl-CoA (M00307)
  Phosphatidylethanolamine (PE) biosynthesis, PA => PS => PE (M00093)
  Reductive pentose phosphate cycle (Calvin cycle) (M00165)
  Nitrogen fixation, nitrogen => ammonia (M00175)
  Arginine biosynthesis, ornithine => arginine (M00844)
  Heme biosynthesis, archaea, siroheme => heme (M00847)
  dTDP-L-Rha biosynthesis, Glc-1P => dTDP-L-Rha (M00793)
  Lipoic acid biosynthesis, plants and bacteria, octanoyl-ACP => dihydrolipoyl-E2/H (M00881)
  Proline degradation, proline => glutamate (M00970)
  UDP-GlcNAc biosynthesis, prokaryotes, Fru-6P => UDP-GlcNAc (M00909)
  Menaquinone biosynthesis, futalosine pathway (M00930)
  UDP-MurNAc biosynthesis, Fru-6P => UDP-MurNAc (M00995)
  UDP-GlcA/GalA biosynthesis, UDP-Glc => UDP-GlcA => UDP-GalA (M00999)
  UDP-Galf biosynthesis, UDP-Glc => UDP-Galf (M01004)
  GDP-Man biosynthesis, Fru-6P => GDP-Man (M01000)

Related pathways:
  Glycolysis / Gluconeogenesis; Citrate cycle (TCA cycle); Pentose phosphate pathway; Pentose and glucuronate interconversions; Fructose and mannose metabolism; Galactose metabolism; Ascorbate and aldarate metabolism; Fatty acid biosynthesis; Fatty acid degradation; Ubiquinone and other terpenoid-quinone biosynthesis; Oxidative phosphorylation; Arginine biosynthesis; Purine metabolism; Pyrimidine metabolism; Alanine, aspartate and glutamate metabolism; Glycine, serine and threonine metabolism; Monobactam biosynthesis; Cysteine and methionine metabolism; Valine, leucine and isoleucine degradation; Valine, leucine and isoleucine biosynthesis; Lysine biosynthesis; Lysine degradation; Arginine and proline metabolism; Carbapenem biosynthesis; Histidine metabolism; Tyrosine metabolism; Phenylalanine metabolism; Tryptophan metabolism; Phenylalanine, tyrosine and tryptophan biosynthesis; Novobiocin biosynthesis; beta-Alanine metabolism; Taurine and hypotaurine metabolism; Phosphonate and phosphinate metabolism; Selenocompound metabolism; Cyanoamino acid metabolism; D-Amino acid metabolism; Glutathione metabolism; Starch and sucrose metabolism; Amino sugar and nucleotide sugar metabolism; Streptomycin biosynthesis; Polyketide sugar unit biosynthesis; Acarbose and validamycin biosynthesis; Lipopolysaccharide biosynthesis; O-Antigen nucleotide sugar biosynthesis; Exopolysaccharide biosynthesis; Peptidoglycan biosynthesis; Teichoic acid biosynthesis; Glycerolipid metabolism; Inositol phosphate metabolism; Glycerophospholipid metabolism; Pyruvate metabolism; Chloroalkane and chloroalkene degradation; Naphthalene degradation; Aminobenzoate degradation; Glyoxylate and dicarboxylate metabolism; Nitrotoluene degradation; Propanoate metabolism; Butanoate metabolism; C5-Branched dibasic acid metabolism; One carbon pool by folate; Methane metabolism; Thiamine metabolism; Riboflavin metabolism; Vitamin B6 metabolism; Nicotinate and nicotinamide metabolism; Pantothenate and CoA biosynthesis; Biotin metabolism; Lipoic acid metabolism; Folate biosynthesis; Porphyrin metabolism; Terpenoid backbone biosynthesis; Nitrogen metabolism; Sulfur metabolism
